Transport in Saccharomyces cerevisiae S288C (part 6 of 27)
Subsystem of ecYeast7_proteomics (DD-DeCaF/model), a genome-scale metabolic model of Saccharomyces cerevisiae S288C. It holds 4697 reactions and 133 genes.
The model file names no subsystems; reactions are grouped by the subsystem or pathway that their identifiers have in BiGG, VMH, KEGG or MetaCyc, so a group may be only a fragment of its pathway.

991. phosphatidyl-L-serine (1-18:1, 2-18:1) transport, ER membrane-vacuolar membrane (reversible) (r_3852_REV)
   phosphatidyl-L-serine (1-18:1, 2-18:1) [vacuolar membrane] → phosphatidyl-L-serine (1-18:1, 2-18:1) [endoplasmic reticulum membrane]

992. phosphatidyl-L-serine (1-18:1, 2-18:1) transport, ER membrane-cell envelope (r_3900)
   phosphatidyl-L-serine (1-18:1, 2-18:1) [endoplasmic reticulum membrane] → phosphatidyl-L-serine (1-18:1, 2-18:1) [cell envelope]

993. phosphatidyl-L-serine (1-18:1, 2-18:1) transport, ER membrane-cell envelope (reversible) (r_3900_REV)
   phosphatidyl-L-serine (1-18:1, 2-18:1) [cell envelope] → phosphatidyl-L-serine (1-18:1, 2-18:1) [endoplasmic reticulum membrane]

994. arm_r_3065
   H2O [cell envelope] + phosphatidyl-L-serine (1-18:1, 2-18:1) [cell envelope] → pmet_r_3065 [cytoplasm]

995. r_3065No1
   pmet_r_3065 [cytoplasm] + 0.000155792 prot_Q03674 [cytoplasm] → H+ [cell envelope] + oleate [cell envelope] + 1-acylglycerophosphoserine (18:1) [cell envelope]

996. r_3065No2
   pmet_r_3065 [cytoplasm] + 0.000155792 prot_Q08108 [cytoplasm] → H+ [cell envelope] + oleate [cell envelope] + 1-acylglycerophosphoserine (18:1) [cell envelope]

997. r_2487No1
   4.87329e-07 prot_P53037 [cytoplasm] + H+ [vacuolar membrane] + phosphatidyl-L-serine (1-18:1, 2-18:1) [vacuolar membrane] → CO2 [vacuolar membrane] + phosphatidylethanolamine (1-18:1, 2-18:1) [vacuolar membrane]

998. phosphatidylethanolamine (1-18:1, 2-18:1) transport, vacuolar membrane-ER membrane (r_3860)
   phosphatidylethanolamine (1-18:1, 2-18:1) [vacuolar membrane] → phosphatidylethanolamine (1-18:1, 2-18:1) [endoplasmic reticulum membrane]

999. phosphatidylethanolamine (1-18:1, 2-18:1) transport, ER membrane-lipid particle (r_3746)
   phosphatidylethanolamine (1-18:1, 2-18:1) [endoplasmic reticulum membrane] → phosphatidylethanolamine (1-18:1, 2-18:1) [lipid particle]

1000. phosphatidylethanolamine (1-18:1, 2-18:1) transport, ER membrane-lipid particle (reversible) (r_3746_REV)
   phosphatidylethanolamine (1-18:1, 2-18:1) [lipid particle] → phosphatidylethanolamine (1-18:1, 2-18:1) [endoplasmic reticulum membrane]

1001. phosphatidylethanolamine (1-18:1, 2-18:1) transport, ER membrane-cell envelope (r_3892)
   phosphatidylethanolamine (1-18:1, 2-18:1) [endoplasmic reticulum membrane] → phosphatidylethanolamine (1-18:1, 2-18:1) [cell envelope]

1002. phosphatidylethanolamine (1-18:1, 2-18:1) transport, ER membrane-cell envelope (reversible) (r_3892_REV)
   phosphatidylethanolamine (1-18:1, 2-18:1) [cell envelope] → phosphatidylethanolamine (1-18:1, 2-18:1) [endoplasmic reticulum membrane]

1003. phosphatidylethanolamine (1-18:1, 2-18:1) transport, mitochondrial membrane-ER membrane (reversible) (r_3780_REV)
   phosphatidylethanolamine (1-18:1, 2-18:1) [endoplasmic reticulum membrane] → phosphatidylethanolamine (1-18:1, 2-18:1) [mitochondrial membrane]

1004. phosphatidylethanolamine (1-18:1, 2-18:1) transport, mitochondrial membrane-ER membrane (r_3780)
   phosphatidylethanolamine (1-18:1, 2-18:1) [mitochondrial membrane] → phosphatidylethanolamine (1-18:1, 2-18:1) [endoplasmic reticulum membrane]

1005. phosphatidylethanolamine (1-18:1, 2-18:1) transport, Golgi membrane-ER membrane (reversible) (r_3828_REV)
   phosphatidylethanolamine (1-18:1, 2-18:1) [endoplasmic reticulum membrane] → phosphatidylethanolamine (1-18:1, 2-18:1) [golgi membrane]

1006. phosphatidylethanolamine (1-18:1, 2-18:1) transport, Golgi membrane-ER membrane (r_3828)
   phosphatidylethanolamine (1-18:1, 2-18:1) [golgi membrane] → phosphatidylethanolamine (1-18:1, 2-18:1) [endoplasmic reticulum membrane]

1007. phosphatidylethanolamine (1-18:1, 2-18:1) transport, vacuolar membrane-ER membrane (reversible) (r_3860_REV)
   phosphatidylethanolamine (1-18:1, 2-18:1) [endoplasmic reticulum membrane] → phosphatidylethanolamine (1-18:1, 2-18:1) [vacuolar membrane]

1008. arm_r_2495
   S-adenosyl-L-methionine [endoplasmic reticulum membrane] + phosphatidylethanolamine (1-18:1, 2-18:1) [endoplasmic reticulum membrane] → pmet_r_2495 [cytoplasm]

1009. r_2495No1
   pmet_r_2495 [cytoplasm] + 1.60565e-06 prot_P05374 [cytoplasm] → H+ [endoplasmic reticulum membrane] + S-adenosyl-L-homocysteine [endoplasmic reticulum membrane] + phosphatidyl-N-methylethanolamine (1-18:1, 2-18:1) [endoplasmic reticulum membrane]

1010. r_2503No1
   1.60565e-06 prot_P05375 [cytoplasm] + S-adenosyl-L-methionine [endoplasmic reticulum membrane] + phosphatidyl-N-methylethanolamine (1-18:1, 2-18:1) [endoplasmic reticulum membrane] → H+ [endoplasmic reticulum membrane] + S-adenosyl-L-homocysteine [endoplasmic reticulum membrane] + phosphatidyl-N,N-dimethylethanolamine (1-18:1, 2-18:1) [endoplasmic reticulum membrane]

1011. r_2511No1
   1.60565e-06 prot_P05375 [cytoplasm] + S-adenosyl-L-methionine [endoplasmic reticulum membrane] + phosphatidyl-N,N-dimethylethanolamine (1-18:1, 2-18:1) [endoplasmic reticulum membrane] → H+ [endoplasmic reticulum membrane] + S-adenosyl-L-homocysteine [endoplasmic reticulum membrane] + phosphatidylcholine (1-18:1, 2-18:1) [endoplasmic reticulum membrane]

1012. phosphatidylcholine (1-18:1, 2-18:1) transport, ER membrane-lipid particle (r_3738)
   phosphatidylcholine (1-18:1, 2-18:1) [endoplasmic reticulum membrane] → phosphatidylcholine (1-18:1, 2-18:1) [lipid particle]

1013. phosphatidylcholine (1-18:1, 2-18:1) transport, ER membrane-lipid particle (reversible) (r_3738_REV)
   phosphatidylcholine (1-18:1, 2-18:1) [lipid particle] → phosphatidylcholine (1-18:1, 2-18:1) [endoplasmic reticulum membrane]

1014. phosphatidylcholine (1-18:1, 2-18:1) transport, ER membrane-mitochondrial membrane (r_3788)
   phosphatidylcholine (1-18:1, 2-18:1) [endoplasmic reticulum membrane] → phosphatidylcholine (1-18:1, 2-18:1) [mitochondrial membrane]

1015. phosphatidylcholine (1-18:1, 2-18:1) transport, ER membrane-mitochondrial membrane (reversible) (r_3788_REV)
   phosphatidylcholine (1-18:1, 2-18:1) [mitochondrial membrane] → phosphatidylcholine (1-18:1, 2-18:1) [endoplasmic reticulum membrane]

1016. phosphatidylcholine (1-18:1, 2-18:1) transport, ER membrane-cell envelope (r_3884)
   phosphatidylcholine (1-18:1, 2-18:1) [endoplasmic reticulum membrane] → phosphatidylcholine (1-18:1, 2-18:1) [cell envelope]

1017. phosphatidylcholine (1-18:1, 2-18:1) transport, ER membrane-cell envelope (reversible) (r_3884_REV)
   phosphatidylcholine (1-18:1, 2-18:1) [cell envelope] → phosphatidylcholine (1-18:1, 2-18:1) [endoplasmic reticulum membrane]

1018. r_2955No1
   2.01288e-05 prot_P40345 [cytoplasm] + diglyceride (1-16:0, 2-16:1) [endoplasmic reticulum membrane] + phosphatidylcholine (1-18:1, 2-18:1) [endoplasmic reticulum membrane] → triglyceride (1-16:0, 2-16:1, 3-18:1) [endoplasmic reticulum membrane] + 1-acylglycerophosphocholine (18:1) [endoplasmic reticulum membrane]

1019. r_2953_REVNo1
   2.01288e-05 prot_P40345 [cytoplasm] + triglyceride (1-16:0, 2-16:1, 3-18:1) [endoplasmic reticulum membrane] + 1-acylglycerophosphocholine (16:1) [endoplasmic reticulum membrane] → diglyceride (1-16:0, 2-16:1) [endoplasmic reticulum membrane] + phosphatidylcholine (1-16:1, 2-18:1) [endoplasmic reticulum membrane]

1020. r_2952No1
   2.01288e-05 prot_P40345 [cytoplasm] + diglyceride (1-16:0, 2-16:1) [endoplasmic reticulum membrane] + phosphatidylcholine (1-16:0, 2-18:1) [endoplasmic reticulum membrane] → triglyceride (1-16:0, 2-16:1, 3-18:1) [endoplasmic reticulum membrane] + 1-acylglycerophosphocholine (16:0) [endoplasmic reticulum membrane]

1021. r_2954_REVNo1
   2.01288e-05 prot_P40345 [cytoplasm] + triglyceride (1-16:0, 2-16:1, 3-18:1) [endoplasmic reticulum membrane] + 1-acylglycerophosphocholine (18:0) [endoplasmic reticulum membrane] → diglyceride (1-16:0, 2-16:1) [endoplasmic reticulum membrane] + phosphatidylcholine (1-18:0, 2-18:1) [endoplasmic reticulum membrane]

1022. r_2953No1
   2.01288e-05 prot_P40345 [cytoplasm] + diglyceride (1-16:0, 2-16:1) [endoplasmic reticulum membrane] + phosphatidylcholine (1-16:1, 2-18:1) [endoplasmic reticulum membrane] → triglyceride (1-16:0, 2-16:1, 3-18:1) [endoplasmic reticulum membrane] + 1-acylglycerophosphocholine (16:1) [endoplasmic reticulum membrane]

1023. r_2955_REVNo1
   2.01288e-05 prot_P40345 [cytoplasm] + triglyceride (1-16:0, 2-16:1, 3-18:1) [endoplasmic reticulum membrane] + 1-acylglycerophosphocholine (18:1) [endoplasmic reticulum membrane] → diglyceride (1-16:0, 2-16:1) [endoplasmic reticulum membrane] + phosphatidylcholine (1-18:1, 2-18:1) [endoplasmic reticulum membrane]

1024. r_2954No1
   2.01288e-05 prot_P40345 [cytoplasm] + diglyceride (1-16:0, 2-16:1) [endoplasmic reticulum membrane] + phosphatidylcholine (1-18:0, 2-18:1) [endoplasmic reticulum membrane] → triglyceride (1-16:0, 2-16:1, 3-18:1) [endoplasmic reticulum membrane] + 1-acylglycerophosphocholine (18:0) [endoplasmic reticulum membrane]

1025. r_2958_REVNo1
   2.01288e-05 prot_P40345 [cytoplasm] + triglyceride (1-16:1, 2-16:1, 3-16:1) [endoplasmic reticulum membrane] + 1-acylglycerophosphocholine (18:0) [endoplasmic reticulum membrane] → diglyceride (1-16:1, 2-16:1) [endoplasmic reticulum membrane] + phosphatidylcholine (1-18:0, 2-16:1) [endoplasmic reticulum membrane]

1026. arm_r_2529
   diglyceride (1-16:1, 2-16:1) [endoplasmic reticulum membrane] + CDP-choline [endoplasmic reticulum membrane] → pmet_r_2529 [cytoplasm]

1027. r_2529No1
   pmet_r_2529 [cytoplasm] + 5.21159e-05 prot_P22140 [cytoplasm] → H+ [endoplasmic reticulum membrane] + CMP [endoplasmic reticulum membrane] + phosphatidylcholine (1-16:1, 2-16:1) [endoplasmic reticulum membrane]

1028. r_2957No1
   2.01288e-05 prot_P40345 [cytoplasm] + diglyceride (1-16:1, 2-16:1) [endoplasmic reticulum membrane] + phosphatidylcholine (1-16:1, 2-16:1) [endoplasmic reticulum membrane] → triglyceride (1-16:1, 2-16:1, 3-16:1) [endoplasmic reticulum membrane] + 1-acylglycerophosphocholine (16:1) [endoplasmic reticulum membrane]

1029. r_2894_REVNo1
   2.01288e-05 prot_P40345 [cytoplasm] + triglyceride (1-16:1, 2-16:1, 3-16:1) [endoplasmic reticulum membrane] + 1-acylglycerophosphoethanolamine (18:0) [endoplasmic reticulum membrane] → diglyceride (1-16:1, 2-16:1) [endoplasmic reticulum membrane] + phosphatidylethanolamine (1-18:0, 2-16:1) [endoplasmic reticulum membrane]

1030. r_2892No1
   2.01288e-05 prot_P40345 [cytoplasm] + diglyceride (1-16:1, 2-16:1) [endoplasmic reticulum membrane] + phosphatidylethanolamine (1-16:0, 2-16:1) [endoplasmic reticulum membrane] → triglyceride (1-16:1, 2-16:1, 3-16:1) [endoplasmic reticulum membrane] + 1-acylglycerophosphoethanolamine (16:0) [endoplasmic reticulum membrane]

1031. r_2895_REVNo1
   2.01288e-05 prot_P40345 [cytoplasm] + triglyceride (1-16:1, 2-16:1, 3-16:1) [endoplasmic reticulum membrane] + 1-acylglycerophosphoethanolamine (18:1) [endoplasmic reticulum membrane] → diglyceride (1-16:1, 2-16:1) [endoplasmic reticulum membrane] + phosphatidylethanolamine (1-18:1, 2-16:1) [endoplasmic reticulum membrane]

1032. r_2893No1
   2.01288e-05 prot_P40345 [cytoplasm] + diglyceride (1-16:1, 2-16:1) [endoplasmic reticulum membrane] + phosphatidylethanolamine (1-16:1, 2-16:1) [endoplasmic reticulum membrane] → triglyceride (1-16:1, 2-16:1, 3-16:1) [endoplasmic reticulum membrane] + 1-acylglycerophosphoethanolamine (16:1) [endoplasmic reticulum membrane]

1033. r_2956_REVNo1
   2.01288e-05 prot_P40345 [cytoplasm] + triglyceride (1-16:1, 2-16:1, 3-16:1) [endoplasmic reticulum membrane] + 1-acylglycerophosphocholine (16:0) [endoplasmic reticulum membrane] → diglyceride (1-16:1, 2-16:1) [endoplasmic reticulum membrane] + phosphatidylcholine (1-16:0, 2-16:1) [endoplasmic reticulum membrane]

1034. r_2894No1
   2.01288e-05 prot_P40345 [cytoplasm] + diglyceride (1-16:1, 2-16:1) [endoplasmic reticulum membrane] + phosphatidylethanolamine (1-18:0, 2-16:1) [endoplasmic reticulum membrane] → triglyceride (1-16:1, 2-16:1, 3-16:1) [endoplasmic reticulum membrane] + 1-acylglycerophosphoethanolamine (18:0) [endoplasmic reticulum membrane]

1035. r_2957_REVNo1
   2.01288e-05 prot_P40345 [cytoplasm] + triglyceride (1-16:1, 2-16:1, 3-16:1) [endoplasmic reticulum membrane] + 1-acylglycerophosphocholine (16:1) [endoplasmic reticulum membrane] → diglyceride (1-16:1, 2-16:1) [endoplasmic reticulum membrane] + phosphatidylcholine (1-16:1, 2-16:1) [endoplasmic reticulum membrane]

1036. r_2895No1
   2.01288e-05 prot_P40345 [cytoplasm] + diglyceride (1-16:1, 2-16:1) [endoplasmic reticulum membrane] + phosphatidylethanolamine (1-18:1, 2-16:1) [endoplasmic reticulum membrane] → triglyceride (1-16:1, 2-16:1, 3-16:1) [endoplasmic reticulum membrane] + 1-acylglycerophosphoethanolamine (18:1) [endoplasmic reticulum membrane]

1037. r_2959_REVNo1
   2.01288e-05 prot_P40345 [cytoplasm] + triglyceride (1-16:1, 2-16:1, 3-16:1) [endoplasmic reticulum membrane] + 1-acylglycerophosphocholine (18:1) [endoplasmic reticulum membrane] → diglyceride (1-16:1, 2-16:1) [endoplasmic reticulum membrane] + phosphatidylcholine (1-18:1, 2-16:1) [endoplasmic reticulum membrane]

1038. r_2896No1
   2.01288e-05 prot_P40345 [cytoplasm] + diglyceride (1-16:1, 2-16:1) [endoplasmic reticulum membrane] + phosphatidylethanolamine (1-16:0, 2-18:1) [endoplasmic reticulum membrane] → triglyceride (1-16:1, 2-16:1, 3-18:1) [endoplasmic reticulum membrane] + 1-acylglycerophosphoethanolamine (16:0) [endoplasmic reticulum membrane]

1039. r_2898_REVNo1
   2.01288e-05 prot_P40345 [cytoplasm] + triglyceride (1-16:1, 2-16:1, 3-18:1) [endoplasmic reticulum membrane] + 1-acylglycerophosphoethanolamine (18:0) [endoplasmic reticulum membrane] → diglyceride (1-16:1, 2-16:1) [endoplasmic reticulum membrane] + phosphatidylethanolamine (1-18:0, 2-18:1) [endoplasmic reticulum membrane]

1040. r_2897No1
   2.01288e-05 prot_P40345 [cytoplasm] + diglyceride (1-16:1, 2-16:1) [endoplasmic reticulum membrane] + phosphatidylethanolamine (1-16:1, 2-18:1) [endoplasmic reticulum membrane] → triglyceride (1-16:1, 2-16:1, 3-18:1) [endoplasmic reticulum membrane] + 1-acylglycerophosphoethanolamine (16:1) [endoplasmic reticulum membrane]

1041. r_2899_REVNo1
   2.01288e-05 prot_P40345 [cytoplasm] + triglyceride (1-16:1, 2-16:1, 3-18:1) [endoplasmic reticulum membrane] + 1-acylglycerophosphoethanolamine (18:1) [endoplasmic reticulum membrane] → diglyceride (1-16:1, 2-16:1) [endoplasmic reticulum membrane] + phosphatidylethanolamine (1-18:1, 2-18:1) [endoplasmic reticulum membrane]

1042. r_2898No1
   2.01288e-05 prot_P40345 [cytoplasm] + diglyceride (1-16:1, 2-16:1) [endoplasmic reticulum membrane] + phosphatidylethanolamine (1-18:0, 2-18:1) [endoplasmic reticulum membrane] → triglyceride (1-16:1, 2-16:1, 3-18:1) [endoplasmic reticulum membrane] + 1-acylglycerophosphoethanolamine (18:0) [endoplasmic reticulum membrane]

1043. r_2960_REVNo1
   2.01288e-05 prot_P40345 [cytoplasm] + triglyceride (1-16:1, 2-16:1, 3-18:1) [endoplasmic reticulum membrane] + 1-acylglycerophosphocholine (16:0) [endoplasmic reticulum membrane] → diglyceride (1-16:1, 2-16:1) [endoplasmic reticulum membrane] + phosphatidylcholine (1-16:0, 2-18:1) [endoplasmic reticulum membrane]

1044. r_2899No1
   2.01288e-05 prot_P40345 [cytoplasm] + diglyceride (1-16:1, 2-16:1) [endoplasmic reticulum membrane] + phosphatidylethanolamine (1-18:1, 2-18:1) [endoplasmic reticulum membrane] → triglyceride (1-16:1, 2-16:1, 3-18:1) [endoplasmic reticulum membrane] + 1-acylglycerophosphoethanolamine (18:1) [endoplasmic reticulum membrane]

1045. r_2961_REVNo1
   2.01288e-05 prot_P40345 [cytoplasm] + triglyceride (1-16:1, 2-16:1, 3-18:1) [endoplasmic reticulum membrane] + 1-acylglycerophosphocholine (16:1) [endoplasmic reticulum membrane] → diglyceride (1-16:1, 2-16:1) [endoplasmic reticulum membrane] + phosphatidylcholine (1-16:1, 2-18:1) [endoplasmic reticulum membrane]

1046. r_2958No1
   2.01288e-05 prot_P40345 [cytoplasm] + diglyceride (1-16:1, 2-16:1) [endoplasmic reticulum membrane] + phosphatidylcholine (1-18:0, 2-16:1) [endoplasmic reticulum membrane] → triglyceride (1-16:1, 2-16:1, 3-16:1) [endoplasmic reticulum membrane] + 1-acylglycerophosphocholine (18:0) [endoplasmic reticulum membrane]

1047. r_2962_REVNo1
   2.01288e-05 prot_P40345 [cytoplasm] + triglyceride (1-16:1, 2-16:1, 3-18:1) [endoplasmic reticulum membrane] + 1-acylglycerophosphocholine (18:0) [endoplasmic reticulum membrane] → diglyceride (1-16:1, 2-16:1) [endoplasmic reticulum membrane] + phosphatidylcholine (1-18:0, 2-18:1) [endoplasmic reticulum membrane]

1048. r_2959No1
   2.01288e-05 prot_P40345 [cytoplasm] + diglyceride (1-16:1, 2-16:1) [endoplasmic reticulum membrane] + phosphatidylcholine (1-18:1, 2-16:1) [endoplasmic reticulum membrane] → triglyceride (1-16:1, 2-16:1, 3-16:1) [endoplasmic reticulum membrane] + 1-acylglycerophosphocholine (18:1) [endoplasmic reticulum membrane]

1049. 1-acylglycerophosphocholine (18:1) transport, ER membrane-lipid particle (r_3750)
   1-acylglycerophosphocholine (18:1) [endoplasmic reticulum membrane] → 1-acylglycerophosphocholine (18:1) [lipid particle]

1050. 1-acylglycerophosphocholine (18:1) transport, ER membrane-lipid particle (reversible) (r_3750_REV)
   1-acylglycerophosphocholine (18:1) [lipid particle] → 1-acylglycerophosphocholine (18:1) [endoplasmic reticulum membrane]

1051. r_3033No1
   0.000155792 prot_Q04958 [cytoplasm] + H2O [endoplasmic reticulum membrane] + 1-acylglycerophosphocholine (18:1) [endoplasmic reticulum membrane] → H+ [endoplasmic reticulum membrane] + oleate [endoplasmic reticulum membrane] + sn-glycero-3-phosphocholine [endoplasmic reticulum membrane]

1052. arm_r_2199
   CoA [endoplasmic reticulum membrane] + ATP [endoplasmic reticulum membrane] + oleate [endoplasmic reticulum membrane] → pmet_r_2199 [cytoplasm]

1053. r_2199No1
   pmet_r_2199 [cytoplasm] + 0.00957854 prot_P47912 [cytoplasm] → oleoyl-CoA [endoplasmic reticulum membrane] + AMP [endoplasmic reticulum membrane] + diphosphate [endoplasmic reticulum membrane]

1054. arm_r_2333
   oleoyl-CoA [endoplasmic reticulum membrane] + 1-acyl-sn-glycerol 3-phosphate (16:0) [endoplasmic reticulum membrane] → pmet_r_2333 [cytoplasm]

1055. r_2333No1
   pmet_r_2333 [cytoplasm] + 2.01288e-05 prot_P33333 [cytoplasm] → CoA [endoplasmic reticulum membrane] + phosphatidate (1-16:0, 2-18:1) [endoplasmic reticulum membrane]

1056. phosphatidate (1-16:0, 2-18:1) transport, ER membrane-mitochondrial membrane (r_3763)
   phosphatidate (1-16:0, 2-18:1) [endoplasmic reticulum membrane] → phosphatidate (1-16:0, 2-18:1) [mitochondrial membrane]

1057. phosphatidate (1-16:0, 2-18:1) transport, ER membrane-mitochondrial membrane (reversible) (r_3763_REV)
   phosphatidate (1-16:0, 2-18:1) [mitochondrial membrane] → phosphatidate (1-16:0, 2-18:1) [endoplasmic reticulum membrane]

1058. phosphatidate (1-16:0, 2-18:1) transport, ER membrane-Golgi membrane (r_3801)
   phosphatidate (1-16:0, 2-18:1) [endoplasmic reticulum membrane] → phosphatidate (1-16:0, 2-18:1) [golgi membrane]

1059. phosphatidate (1-16:0, 2-18:1) transport, ER membrane-Golgi membrane (reversible) (r_3801_REV)
   phosphatidate (1-16:0, 2-18:1) [golgi membrane] → phosphatidate (1-16:0, 2-18:1) [endoplasmic reticulum membrane]

1060. phosphatidate (1-16:0, 2-18:1) transport, ER membrane-vacuolar membrane (r_3833)
   phosphatidate (1-16:0, 2-18:1) [endoplasmic reticulum membrane] → phosphatidate (1-16:0, 2-18:1) [vacuolar membrane]

1061. phosphatidate (1-16:0, 2-18:1) transport, ER membrane-vacuolar membrane (reversible) (r_3833_REV)
   phosphatidate (1-16:0, 2-18:1) [vacuolar membrane] → phosphatidate (1-16:0, 2-18:1) [endoplasmic reticulum membrane]

1062. phosphatidate (1-16:0, 2-18:1) transport, lipid particle-ER membrane (reversible) (r_3755_REV)
   phosphatidate (1-16:0, 2-18:1) [endoplasmic reticulum membrane] → phosphatidate (1-16:0, 2-18:1) [lipid particle]

1063. phosphatidate (1-16:0, 2-18:1) transport, lipid particle-ER membrane (r_3755)
   phosphatidate (1-16:0, 2-18:1) [lipid particle] → phosphatidate (1-16:0, 2-18:1) [endoplasmic reticulum membrane]

1064. phosphatidate (1-16:0, 2-18:1) transport, cell envelope-ER membrane (reversible) (r_3907_REV)
   phosphatidate (1-16:0, 2-18:1) [endoplasmic reticulum membrane] → phosphatidate (1-16:0, 2-18:1) [cell envelope]

1065. phosphatidate (1-16:0, 2-18:1) transport, cell envelope-ER membrane (r_3907)
   phosphatidate (1-16:0, 2-18:1) [cell envelope] → phosphatidate (1-16:0, 2-18:1) [endoplasmic reticulum membrane]

1066. r_2345No1
   3.33467e-07 prot_P32567 [cytoplasm] + H2O [endoplasmic reticulum membrane] + phosphatidate (1-16:0, 2-18:1) [endoplasmic reticulum membrane] → phosphate [endoplasmic reticulum membrane] + diglyceride (1-16:0, 2-18:1) [endoplasmic reticulum membrane]

1067. diglyceride (1-16:0, 2-18:1) transport, ER membrane-Golgi membrane (r_3793)
   diglyceride (1-16:0, 2-18:1) [endoplasmic reticulum membrane] → diglyceride (1-16:0, 2-18:1) [golgi membrane]

1068. diglyceride (1-16:0, 2-18:1) transport, ER membrane-Golgi membrane (reversible) (r_3793_REV)
   diglyceride (1-16:0, 2-18:1) [golgi membrane] → diglyceride (1-16:0, 2-18:1) [endoplasmic reticulum membrane]

1069. diglyceride (1-16:0, 2-18:1) transport, cytoplasm-ER membrane (reversible) (r_3558_REV)
   diglyceride (1-16:0, 2-18:1) [endoplasmic reticulum membrane] → diglyceride (1-16:0, 2-18:1) [cytoplasm]

1070. diglyceride (1-16:0, 2-18:1) transport, cytoplasm-ER membrane (r_3558)
   diglyceride (1-16:0, 2-18:1) [cytoplasm] → diglyceride (1-16:0, 2-18:1) [endoplasmic reticulum membrane]

1071. arm_r_2369
   palmitoyl-CoA [endoplasmic reticulum membrane] + diglyceride (1-16:0, 2-18:1) [endoplasmic reticulum membrane] → pmet_r_2369 [cytoplasm]

1072. r_2369No1
   pmet_r_2369 [cytoplasm] + 0.000241546 prot_P25628 [cytoplasm] → CoA [endoplasmic reticulum membrane] + triglyceride (1-16:0, 2-18:1, 3-16:0) [endoplasmic reticulum membrane]

1073. TAG (1-16:0, 2-18:1, 3-16:0) transport, ER membrane-lipid particle (r_3701)
   triglyceride (1-16:0, 2-18:1, 3-16:0) [endoplasmic reticulum membrane] → triglyceride (1-16:0, 2-18:1, 3-16:0) [lipid particle]

1074. TAG (1-16:0, 2-18:1, 3-16:0) transport, ER membrane-lipid particle (reversible) (r_3701_REV)
   triglyceride (1-16:0, 2-18:1, 3-16:0) [lipid particle] → triglyceride (1-16:0, 2-18:1, 3-16:0) [endoplasmic reticulum membrane]

1075. arm_r_3280
   triglyceride (1-16:0, 2-18:1, 3-16:0) [lipid particle] + H2O [lipid particle] → pmet_r_3280 [cytoplasm]

1076. r_3280No1
   pmet_r_3280 [cytoplasm] + 5.17277e-08 prot_P38139 [cytoplasm] → H+ [lipid particle] + palmitate [lipid particle] + diglyceride (1-16:0, 2-18:1) [lipid particle]

1077. diglyceride (1-16:0, 2-18:1) transport, cytoplasm-lipid particle (reversible) (r_3592_REV)
   diglyceride (1-16:0, 2-18:1) [lipid particle] → diglyceride (1-16:0, 2-18:1) [cytoplasm]

1078. diglyceride (1-16:0, 2-18:1) transport, cytoplasm-lipid particle (r_3592)
   diglyceride (1-16:0, 2-18:1) [cytoplasm] → diglyceride (1-16:0, 2-18:1) [lipid particle]

1079. r_2401No1
   0.000241546 prot_Q08650 [cytoplasm] + palmitoyl-CoA [lipid particle] + diglyceride (1-16:0, 2-18:1) [lipid particle] → CoA [lipid particle] + triglyceride (1-16:0, 2-18:1, 3-16:0) [lipid particle]

1080. r_2409No1
   2.01288e-05 prot_Q08650 [cytoplasm] + palmitoleoyl-CoA [lipid particle] + diglyceride (1-16:0, 2-18:1) [lipid particle] → CoA [lipid particle] + triglyceride (1-16:0, 2-18:1, 3-16:1) [lipid particle]

1081. TAG (1-16:0, 2-18:1, 3-16:1) transport, ER membrane-lipid particle (reversible) (r_3702_REV)
   triglyceride (1-16:0, 2-18:1, 3-16:1) [lipid particle] → triglyceride (1-16:0, 2-18:1, 3-16:1) [endoplasmic reticulum membrane]

1082. TAG (1-16:0, 2-18:1, 3-16:1) transport, ER membrane-lipid particle (r_3702)
   triglyceride (1-16:0, 2-18:1, 3-16:1) [endoplasmic reticulum membrane] → triglyceride (1-16:0, 2-18:1, 3-16:1) [lipid particle]

1083. arm_r_3281
   triglyceride (1-16:0, 2-18:1, 3-16:1) [lipid particle] + H2O [lipid particle] → pmet_r_3281 [cytoplasm]

1084. r_3281No1
   pmet_r_3281 [cytoplasm] + 5.17277e-08 prot_P38139 [cytoplasm] → H+ [lipid particle] + palmitoleate [lipid particle] + diglyceride (1-16:0, 2-18:1) [lipid particle]

1085. r_2417No1
   0.00334672 prot_Q08650 [cytoplasm] + stearoyl-CoA [lipid particle] + diglyceride (1-16:0, 2-18:1) [lipid particle] → CoA [lipid particle] + triglyceride (1-16:0, 2-18:1, 3-18:0) [lipid particle]

1086. TAG (1-16:0, 2-18:1, 3-18:0) transport, ER membrane-lipid particle (reversible) (r_3703_REV)
   triglyceride (1-16:0, 2-18:1, 3-18:0) [lipid particle] → triglyceride (1-16:0, 2-18:1, 3-18:0) [endoplasmic reticulum membrane]

1087. TAG (1-16:0, 2-18:1, 3-18:0) transport, ER membrane-lipid particle (r_3703)
   triglyceride (1-16:0, 2-18:1, 3-18:0) [endoplasmic reticulum membrane] → triglyceride (1-16:0, 2-18:1, 3-18:0) [lipid particle]

1088. arm_r_3282
   triglyceride (1-16:0, 2-18:1, 3-18:0) [lipid particle] + H2O [lipid particle] → pmet_r_3282 [cytoplasm]

1089. r_3282No1
   pmet_r_3282 [cytoplasm] + 5.17277e-08 prot_P38139 [cytoplasm] → H+ [lipid particle] + stearate [lipid particle] + diglyceride (1-16:0, 2-18:1) [lipid particle]

1090. r_2425No1
   2.01288e-05 prot_Q08650 [cytoplasm] + oleoyl-CoA [lipid particle] + diglyceride (1-16:0, 2-18:1) [lipid particle] → CoA [lipid particle] + triglyceride (1-16:0, 2-18:1, 3-18:1) [lipid particle]

1091. TAG (1-16:0, 2-18:1, 3-18:1) transport, ER membrane-lipid particle (reversible) (r_3704_REV)
   triglyceride (1-16:0, 2-18:1, 3-18:1) [lipid particle] → triglyceride (1-16:0, 2-18:1, 3-18:1) [endoplasmic reticulum membrane]

1092. TAG (1-16:0, 2-18:1, 3-18:1) transport, ER membrane-lipid particle (r_3704)
   triglyceride (1-16:0, 2-18:1, 3-18:1) [endoplasmic reticulum membrane] → triglyceride (1-16:0, 2-18:1, 3-18:1) [lipid particle]

1093. arm_r_3283
   triglyceride (1-16:0, 2-18:1, 3-18:1) [lipid particle] + H2O [lipid particle] → pmet_r_3283 [cytoplasm]

1094. r_3283No1
   pmet_r_3283 [cytoplasm] + 5.17277e-08 prot_P38139 [cytoplasm] → H+ [lipid particle] + oleate [lipid particle] + diglyceride (1-16:0, 2-18:1) [lipid particle]

1095. r_3300No1
   5.17277e-08 prot_P40308 [cytoplasm] + diglyceride (1-16:0, 2-18:1) [lipid particle] + H2O [lipid particle] → H+ [lipid particle] + oleate [lipid particle] + 1-monoglyceride (16:0) [lipid particle]

1096. r_3308No1
   0.000245821 prot_P28321 [cytoplasm] + H2O [lipid particle] + 1-monoglyceride (16:0) [lipid particle] → H+ [lipid particle] + palmitate [lipid particle] + glycerol [lipid particle]

1097. r_3283No2
   pmet_r_3283 [cytoplasm] + 5.17277e-08 prot_P36165 [cytoplasm] → H+ [lipid particle] + oleate [lipid particle] + diglyceride (1-16:0, 2-18:1) [lipid particle]

1098. r_3283No3
   pmet_r_3283 [cytoplasm] + 5.17277e-08 prot_P40308 [cytoplasm] → H+ [lipid particle] + oleate [lipid particle] + diglyceride (1-16:0, 2-18:1) [lipid particle]

1099. r_3283No4
   pmet_r_3283 [cytoplasm] + 5.17277e-08 prot_Q12043 [cytoplasm] → H+ [lipid particle] + oleate [lipid particle] + diglyceride (1-16:0, 2-18:1) [lipid particle]

1100. r_2920_REVNo1
   2.01288e-05 prot_P40345 [cytoplasm] + triglyceride (1-16:0, 2-18:1, 3-18:1) [endoplasmic reticulum membrane] + 1-acylglycerophosphoethanolamine (16:0) [endoplasmic reticulum membrane] → diglyceride (1-16:0, 2-18:1) [endoplasmic reticulum membrane] + phosphatidylethanolamine (1-16:0, 2-18:1) [endoplasmic reticulum membrane]

1101. arm_r_2377
   palmitoleoyl-CoA [endoplasmic reticulum membrane] + diglyceride (1-16:0, 2-18:1) [endoplasmic reticulum membrane] → pmet_r_2377 [cytoplasm]

1102. r_2377No1
   pmet_r_2377 [cytoplasm] + 2.01288e-05 prot_P25628 [cytoplasm] → CoA [endoplasmic reticulum membrane] + triglyceride (1-16:0, 2-18:1, 3-16:1) [endoplasmic reticulum membrane]

1103. r_2916_REVNo1
   2.01288e-05 prot_P40345 [cytoplasm] + triglyceride (1-16:0, 2-18:1, 3-16:1) [endoplasmic reticulum membrane] + 1-acylglycerophosphoethanolamine (16:0) [endoplasmic reticulum membrane] → diglyceride (1-16:0, 2-18:1) [endoplasmic reticulum membrane] + phosphatidylethanolamine (1-16:0, 2-16:1) [endoplasmic reticulum membrane]

1104. arm_r_2385
   stearoyl-CoA [endoplasmic reticulum membrane] + diglyceride (1-16:0, 2-18:1) [endoplasmic reticulum membrane] → pmet_r_2385 [cytoplasm]

1105. r_2385No1
   pmet_r_2385 [cytoplasm] + 0.00334672 prot_P25628 [cytoplasm] → CoA [endoplasmic reticulum membrane] + triglyceride (1-16:0, 2-18:1, 3-18:0) [endoplasmic reticulum membrane]

1106. r_2385No2
   pmet_r_2385 [cytoplasm] + 0.00334672 prot_P53629 [cytoplasm] → CoA [endoplasmic reticulum membrane] + triglyceride (1-16:0, 2-18:1, 3-18:0) [endoplasmic reticulum membrane]

1107. r_2385No3
   pmet_r_2385 [cytoplasm] + 0.00334672 prot_Q08650 [cytoplasm] → CoA [endoplasmic reticulum membrane] + triglyceride (1-16:0, 2-18:1, 3-18:0) [endoplasmic reticulum membrane]

1108. arm_r_2393
   oleoyl-CoA [endoplasmic reticulum membrane] + diglyceride (1-16:0, 2-18:1) [endoplasmic reticulum membrane] → pmet_r_2393 [cytoplasm]

1109. r_2393No1
   pmet_r_2393 [cytoplasm] + 2.01288e-05 prot_P25628 [cytoplasm] → CoA [endoplasmic reticulum membrane] + triglyceride (1-16:0, 2-18:1, 3-18:1) [endoplasmic reticulum membrane]

1110. r_2921_REVNo1
   2.01288e-05 prot_P40345 [cytoplasm] + triglyceride (1-16:0, 2-18:1, 3-18:1) [endoplasmic reticulum membrane] + 1-acylglycerophosphoethanolamine (16:1) [endoplasmic reticulum membrane] → diglyceride (1-16:0, 2-18:1) [endoplasmic reticulum membrane] + phosphatidylethanolamine (1-16:1, 2-18:1) [endoplasmic reticulum membrane]

1111. r_2516No1
   1.38889e-05 prot_Q12382 [cytoplasm] + diglyceride (1-16:0, 2-18:1) [endoplasmic reticulum membrane] + CTP [endoplasmic reticulum membrane] → H+ [endoplasmic reticulum membrane] + phosphatidate (1-16:0, 2-18:1) [endoplasmic reticulum membrane] + CDP [endoplasmic reticulum membrane]

1112. r_2436No1
   3.1141e-05 prot_P38221 [cytoplasm] + H+ [endoplasmic reticulum membrane] + phosphatidate (1-16:0, 2-18:1) [endoplasmic reticulum membrane] + CTP [endoplasmic reticulum membrane] → diphosphate [endoplasmic reticulum membrane] + CDP-diacylglycerol (1-16:0, 2-18:1) [endoplasmic reticulum membrane]

1113. r_2450No1
   5.21159e-05 prot_P08456 [cytoplasm] + CDP-diacylglycerol (1-16:0, 2-18:1) [endoplasmic reticulum membrane] + L-serine [endoplasmic reticulum membrane] → H+ [endoplasmic reticulum membrane] + CMP [endoplasmic reticulum membrane] + phosphatidyl-L-serine (1-16:0, 2-18:1) [endoplasmic reticulum membrane]

1114. phosphatidyl-L-serine (1-16:0, 2-18:1) transport, ER membrane-mitochondrial membrane (r_3769)
   phosphatidyl-L-serine (1-16:0, 2-18:1) [endoplasmic reticulum membrane] → phosphatidyl-L-serine (1-16:0, 2-18:1) [mitochondrial membrane]

1115. phosphatidyl-L-serine (1-16:0, 2-18:1) transport, ER membrane-mitochondrial membrane (reversible) (r_3769_REV)
   phosphatidyl-L-serine (1-16:0, 2-18:1) [mitochondrial membrane] → phosphatidyl-L-serine (1-16:0, 2-18:1) [endoplasmic reticulum membrane]

1116. phosphatidyl-L-serine (1-16:0, 2-18:1) transport, ER membrane-Golgi membrane (r_3817)
   phosphatidyl-L-serine (1-16:0, 2-18:1) [endoplasmic reticulum membrane] → phosphatidyl-L-serine (1-16:0, 2-18:1) [golgi membrane]

1117. phosphatidyl-L-serine (1-16:0, 2-18:1) transport, ER membrane-Golgi membrane (reversible) (r_3817_REV)
   phosphatidyl-L-serine (1-16:0, 2-18:1) [golgi membrane] → phosphatidyl-L-serine (1-16:0, 2-18:1) [endoplasmic reticulum membrane]

1118. phosphatidyl-L-serine (1-16:0, 2-18:1) transport, ER membrane-vacuolar membrane (r_3849)
   phosphatidyl-L-serine (1-16:0, 2-18:1) [endoplasmic reticulum membrane] → phosphatidyl-L-serine (1-16:0, 2-18:1) [vacuolar membrane]

1119. phosphatidyl-L-serine (1-16:0, 2-18:1) transport, ER membrane-vacuolar membrane (reversible) (r_3849_REV)
   phosphatidyl-L-serine (1-16:0, 2-18:1) [vacuolar membrane] → phosphatidyl-L-serine (1-16:0, 2-18:1) [endoplasmic reticulum membrane]

1120. phosphatidyl-L-serine (1-16:0, 2-18:1) transport, ER membrane-cell envelope (r_3897)
   phosphatidyl-L-serine (1-16:0, 2-18:1) [endoplasmic reticulum membrane] → phosphatidyl-L-serine (1-16:0, 2-18:1) [cell envelope]

1121. phosphatidyl-L-serine (1-16:0, 2-18:1) transport, ER membrane-cell envelope (reversible) (r_3897_REV)
   phosphatidyl-L-serine (1-16:0, 2-18:1) [cell envelope] → phosphatidyl-L-serine (1-16:0, 2-18:1) [endoplasmic reticulum membrane]

1122. arm_r_3062
   H2O [cell envelope] + phosphatidyl-L-serine (1-16:0, 2-18:1) [cell envelope] → pmet_r_3062 [cytoplasm]

1123. r_3062No1
   pmet_r_3062 [cytoplasm] + 0.000155792 prot_Q03674 [cytoplasm] → H+ [cell envelope] + oleate [cell envelope] + 1-acylglycerophosphoserine (16:0) [cell envelope]

1124. arm_r_3066
   H2O [cell envelope] + 1-acylglycerophosphoserine (16:0) [cell envelope] → pmet_r_3066 [cytoplasm]

1125. r_3066No1
   pmet_r_3066 [cytoplasm] + 0.000155792 prot_Q03674 [cytoplasm] → H+ [cell envelope] + palmitate [cell envelope] + sn-glycero-3-phosphoserine [cell envelope]

1126. palmitate transport, cell envelope-cytoplasm (r_3608)
   palmitate [cell envelope] → palmitate [cytoplasm]

1127. hexadecanoate (n-C16:0) transport (reversible) (r_1835_REV)
   palmitate [cytoplasm] → palmitate [extracellular]

1128. hexadecanoate (n-C16:0) transport (r_1835)
   palmitate [extracellular] → palmitate [cytoplasm]

1129. palmitate transport, cell envelope-cytoplasm (reversible) (r_3608_REV)
   palmitate [cytoplasm] → palmitate [cell envelope]

1130. palmitate transport, mitochondrial membrane-cytoplasm (reversible) (r_3678_REV)
   palmitate [cytoplasm] → palmitate [mitochondrial membrane]

1131. palmitate transport, mitochondrial membrane-cytoplasm (r_3678)
   palmitate [mitochondrial membrane] → palmitate [cytoplasm]

1132. r_3066No2
   pmet_r_3066 [cytoplasm] + 0.000155792 prot_Q08108 [cytoplasm] → H+ [cell envelope] + palmitate [cell envelope] + sn-glycero-3-phosphoserine [cell envelope]

1133. r_3062No2
   pmet_r_3062 [cytoplasm] + 0.000155792 prot_Q08108 [cytoplasm] → H+ [cell envelope] + oleate [cell envelope] + 1-acylglycerophosphoserine (16:0) [cell envelope]

1134. r_2484No1
   4.87329e-07 prot_P53037 [cytoplasm] + H+ [vacuolar membrane] + phosphatidyl-L-serine (1-16:0, 2-18:1) [vacuolar membrane] → CO2 [vacuolar membrane] + phosphatidylethanolamine (1-16:0, 2-18:1) [vacuolar membrane]

1135. phosphatidylethanolamine (1-16:0, 2-18:1) transport, vacuolar membrane-ER membrane (r_3857)
   phosphatidylethanolamine (1-16:0, 2-18:1) [vacuolar membrane] → phosphatidylethanolamine (1-16:0, 2-18:1) [endoplasmic reticulum membrane]

1136. phosphatidylethanolamine (1-16:0, 2-18:1) transport, ER membrane-lipid particle (r_3743)
   phosphatidylethanolamine (1-16:0, 2-18:1) [endoplasmic reticulum membrane] → phosphatidylethanolamine (1-16:0, 2-18:1) [lipid particle]

1137. phosphatidylethanolamine (1-16:0, 2-18:1) transport, ER membrane-lipid particle (reversible) (r_3743_REV)
   phosphatidylethanolamine (1-16:0, 2-18:1) [lipid particle] → phosphatidylethanolamine (1-16:0, 2-18:1) [endoplasmic reticulum membrane]

1138. phosphatidylethanolamine (1-16:0, 2-18:1) transport, ER membrane-cell envelope (r_3889)
   phosphatidylethanolamine (1-16:0, 2-18:1) [endoplasmic reticulum membrane] → phosphatidylethanolamine (1-16:0, 2-18:1) [cell envelope]

1139. phosphatidylethanolamine (1-16:0, 2-18:1) transport, ER membrane-cell envelope (reversible) (r_3889_REV)
   phosphatidylethanolamine (1-16:0, 2-18:1) [cell envelope] → phosphatidylethanolamine (1-16:0, 2-18:1) [endoplasmic reticulum membrane]

1140. phosphatidylethanolamine (1-16:0, 2-18:1) transport, mitochondrial membrane-ER membrane (reversible) (r_3777_REV)
   phosphatidylethanolamine (1-16:0, 2-18:1) [endoplasmic reticulum membrane] → phosphatidylethanolamine (1-16:0, 2-18:1) [mitochondrial membrane]

1141. phosphatidylethanolamine (1-16:0, 2-18:1) transport, mitochondrial membrane-ER membrane (r_3777)
   phosphatidylethanolamine (1-16:0, 2-18:1) [mitochondrial membrane] → phosphatidylethanolamine (1-16:0, 2-18:1) [endoplasmic reticulum membrane]

1142. phosphatidylethanolamine (1-16:0, 2-18:1) transport, Golgi membrane-ER membrane (reversible) (r_3825_REV)
   phosphatidylethanolamine (1-16:0, 2-18:1) [endoplasmic reticulum membrane] → phosphatidylethanolamine (1-16:0, 2-18:1) [golgi membrane]

1143. phosphatidylethanolamine (1-16:0, 2-18:1) transport, Golgi membrane-ER membrane (r_3825)
   phosphatidylethanolamine (1-16:0, 2-18:1) [golgi membrane] → phosphatidylethanolamine (1-16:0, 2-18:1) [endoplasmic reticulum membrane]

1144. phosphatidylethanolamine (1-16:0, 2-18:1) transport, vacuolar membrane-ER membrane (reversible) (r_3857_REV)
   phosphatidylethanolamine (1-16:0, 2-18:1) [endoplasmic reticulum membrane] → phosphatidylethanolamine (1-16:0, 2-18:1) [vacuolar membrane]

1145. arm_r_2492
   S-adenosyl-L-methionine [endoplasmic reticulum membrane] + phosphatidylethanolamine (1-16:0, 2-18:1) [endoplasmic reticulum membrane] → pmet_r_2492 [cytoplasm]